One subsystem of 1965277.0 (lanl/friendlyNets), a genome-scale metabolic model of Zoogloea sp. LCSB751: 7 reactions and 6 genes.
The model file names no subsystems; reactions are grouped by the subsystem or pathway that their identifiers have in BiGG, VMH, KEGG or MetaCyc, so a group may be only a fragment of its pathway.

1. Biotin:CoA ligase (AMP-forming), EC 6.2.1.11, 6.3.4.10, 6.3.4.11
   BIOT + ATP => PPi + Biotinyl-5-AMP  (cytosol)
   Genes: WP_254051000.1

2. Biotinyl-5'-AMP:apo-[carboxylase] ligase (AMP-forming), EC 6.3.4.10, 6.3.4.11, 6.3.4.15
   Biotinyl-5-AMP + Apo-[carboxylase] <=> AMP + H+ + Holo-[carboxylase]  (cytosol)
   Genes: WP_254051000.1

3. 6-Carboxyhexanoyl-CoA:L-alanine C-carboxyhexanoyltransferase (decarboxylating), EC 2.3.1.47
   Pimeloyl-CoA + L-Alanine + H+ => CoA + CO2 + 8-Amino-7-oxononanoate  (cytosol)
   Genes: WP_079433494.1

4. S-Adenosyl-L-methionine:8-amino-7-oxononanoate aminotransferase, EC 2.6.1.62
   8-Amino-7-oxononanoate + S-Adenosyl-L-methionine <=> 7-8-Diaminononanoate + S-Adenosyl-4-methylthio-2-oxobutanoate  (cytosol)
   Genes: WP_079433493.1 or WP_139379736.1

5. 7,8-Diaminononanoate:carbon-dioxide cyclo-ligase, EC 6.3.3.3
   ATP + CO2 + 7-8-Diaminononanoate => Dethiobiotin + ADP + Phosphate + 3 H+  (cytosol)
   Genes: WP_079433497.1

6. pimelyl-[acyl-carrier protein] methyl ester hydrolase, EC 3.1.1.85
   O-[S-(6-methoxycarbonylhexanoyl)pantetheine-4'-phosphoryl]-L-serine(1-) residue + H2O <=> Methanol + 7-Hydroxy-7-oxoheptanoyl-[acyl-carrier protein]  (cytosol)
   Genes: WP_079433495.1

7. RXN-11484, EC 2.3.1.47
   L-Alanine + H+ + 7-Hydroxy-7-oxoheptanoyl-[acyl-carrier protein] => CO2 + 8-Amino-7-oxononanoate + ACP  (cytosol)
   Genes: WP_079433494.1

Subsystem: Biotin metabolism